A KEGG organism pathway
Organism: Mirounga angustirostris (Northern elephant seal) (Eukaryotes > Animals > Mammals > Carnivora)
The steps and any description are KEGG's general ones. This genome's genes are matched to them by orthology.
Only part of this genome's gene assignments is listed here. (part 3 of 10)

## Reaction sequence 30
2. N6-(1,2-Dicarboxyethyl)-AMP <=> AMP. N6-(1,2-Dicarboxyethyl)-AMP <=> Fumarate + AMP (R01083, EC 4.3.2.2). Catalysed by adenylosuccinate lyase: ADSL.
3. AMP => ADP. ATP + AMP <=> 2 ADP (R00127, EC 2.7.4.3). Catalysed by adenylate kinase: 123843031, AK6 (123854518). Alternatively: Nucleoside triphosphate + AMP <=> NDP + ADP (R00333, EC 2.7.4.10). Catalysed by nucleoside-triphosphate--adenylate kinase: AK3 (123849513).
4. ADP <=> ATP. ATP + NDP <=> ADP + Nucleoside triphosphate (R00331, EC 2.7.4.6). Catalysed by nucleoside-diphosphate kinase: NME7.

## Reaction sequence 31
1. 1-Phosphatidyl-D-myo-inositol <=> 1-Phosphatidyl-1D-myo-inositol 4-phosphate. ATP + 1-Phosphatidyl-D-myo-inositol <=> ADP + 1-Phosphatidyl-1D-myo-inositol 4-phosphate (R03361, EC 2.7.1.67). Catalysed by phosphatidylinositol 4-kinase A: PI4KA (123852835); phosphatidylinositol 4-kinase B: PI4KB (123859116).
2. 1-Phosphatidyl-1D-myo-inositol 4-phosphate <=> 1-Phosphatidyl-D-myo-inositol 4,5-bisphosphate. ATP + 1-Phosphatidyl-1D-myo-inositol 4-phosphate <=> ADP + 1-Phosphatidyl-D-myo-inositol 4,5-bisphosphate (R03469, EC 2.7.1.68). Catalysed by 1-phosphatidylinositol-4-phosphate 5-kinase: PIP5K1C (123834251), PIP5K1B (123849536), PIP5K1A (123859118).
3. 1-Phosphatidyl-D-myo-inositol 4,5-bisphosphate <=> D-myo-Inositol 1,4,5-trisphosphate. 1-Phosphatidyl-D-myo-inositol 4,5-bisphosphate + H2O <=> D-myo-Inositol 1,4,5-trisphosphate + 1,2-Diacyl-sn-glycerol (R03435, EC 3.1.4.11). Catalysed by phosphatidylinositol phospholipase C, gamma-1: PLCG1 (123851785); phosphatidylinositol phospholipase C, delta: PLCD4 (123838854), PLCD3 (123853911), PLCD1 (123863949); phosphatidylinositol phospholipase C, beta: PLCB1 (123851558), PLCB4 (123852066), PLCB3 (123857013), PLCB2 (123861347); phosphatidylinositol phospholipase C, gamma-2: PLCG2 (123855225); phosphatidylinositol phospholipase C, epsilon: PLCE1 (123846691); phosphatidylinositol phospholipase C, zeta: PLCZ1 (123839584); phosphatidylinositol phospholipase C, eta: PLCH1 (123834626), PLCH2 (123860152).
4. D-myo-Inositol 1,4,5-trisphosphate <=> 1D-myo-Inositol 1,3,4,5-tetrakisphosphate. ATP + D-myo-Inositol 1,4,5-trisphosphate <=> ADP + 1D-myo-Inositol 1,3,4,5-tetrakisphosphate (R03433, EC 2.7.1.127). Catalysed by 1D-myo-inositol-triphosphate 3-kinase: ITPKB (123846323), ITPKC (123855678), ITPKA (123862343).

## Reaction sequence 32
1. L-Tryptophan <=> 5-Hydroxy-L-tryptophan. Tetrahydrobiopterin + L-Tryptophan + Oxygen <=> 5-Hydroxy-L-tryptophan + Dihydrobiopterin + H2O (R01814, EC 1.14.16.4). Catalysed by tryptophan 5-monooxygenase: TPH2 (123838333), TPH1 (123856457).
2. 5-Hydroxy-L-tryptophan <=> Serotonin. 5-Hydroxy-L-tryptophan <=> Serotonin + CO2 (R02701, EC 4.1.1.28). Catalysed by aromatic-L-amino-acid/L-tryptophan decarboxylase: DDC.
3. Serotonin <=> N-Acetylserotonin. Acetyl-CoA + Serotonin <=> CoA + N-Acetylserotonin (R02911, EC 2.3.1.87). Catalysed by arylalkylamine N-acetyltransferase: AANAT (123853738).
4. N-Acetylserotonin <=> Melatonin. S-Adenosyl-L-methionine + N-Acetylserotonin <=> S-Adenosyl-L-homocysteine + Melatonin (R03130, EC 2.1.1.4). Catalysed by acetylserotonin O-methyltransferase: ASMT (123851203).

## Reaction sequence 33 (genes listed for only part of it)
1. D-Fructose 6-phosphate + D-Glyceraldehyde 3-phosphate <=> D-Erythrose 4-phosphate + D-Xylulose 5-phosphate (R01067, EC 2.2.1.1). Catalysed by transketolase: TKT (123833712), TKTL1 (123843103), TKTL2 (123847489).
2. D-Erythrose 4-phosphate + D-Fructose 6-phosphate <=> Sedoheptulose 7-phosphate + D-Glyceraldehyde 3-phosphate. Sedoheptulose 7-phosphate + D-Glyceraldehyde 3-phosphate <=> D-Erythrose 4-phosphate + D-Fructose 6-phosphate (R08575, EC 2.2.1.2). Catalysed by transaldolase: TALDO1 (123856817).
3. Sedoheptulose 7-phosphate + D-Glyceraldehyde 3-phosphate <=> D-Ribose 5-phosphate + D-Xylulose 5-phosphate (R01641, EC 2.2.1.1). Catalysed by transketolase: TKT, TKTL1, TKTL2.
4. D-Xylulose 5-phosphate <=> D-Ribulose 5-phosphate. Reaction R01529.
5. D-Ribulose 5-phosphate <=> D-Ribose 5-phosphate. D-Ribose 5-phosphate <=> D-Ribulose 5-phosphate (R01056, EC 5.3.1.6). Catalysed by ribose 5-phosphate isomerase A: RPIA (123851075).

## Reaction sequence 34
1. N-Acylsphingosine <=> Galactosylceramide. UDP-alpha-D-galactose + N-Acylsphingosine <=> UDP + Galactosylceramide (R01500, EC 2.4.1.47). Catalysed by ceramide galactosyltransferase: UGT8 (123848868).
2. Galactosylceramide <=> Sulfatide. 3'-Phosphoadenylyl sulfate + Galactosylceramide <=> Adenosine 3',5'-bisphosphate + Sulfatide (R04017, EC 2.8.2.11). Catalysed by galactosylceramide sulfotransferase: GAL3ST1 (123852401).
3. New starting compound: 1-Alkyl-2-acylglycerol <=> Galactosyl-1-alkyl-2-acylglycerol. 1-Alkyl-2-acylglycerol + UDP-alpha-D-galactose <=> Galactosyl-1-alkyl-2-acylglycerol + UDP (R10804, EC 2.4.1.47). Catalysed by ceramide galactosyltransferase: UGT8.
4. Galactosyl-1-alkyl-2-acylglycerol <=> Seminolipid. 3'-Phosphoadenylyl sulfate + Galactosyl-1-alkyl-2-acylglycerol <=> Adenosine 3',5'-bisphosphate + Seminolipid (R10805, EC 2.8.2.11). Catalysed by galactosylceramide sulfotransferase: GAL3ST1.

## Reaction sequence 35
1. Acetyl-CoA <=> Malonyl-CoA. ATP + Acetyl-CoA + HCO3- <=> ADP + Orthophosphate + Malonyl-CoA (R00742, EC 6.4.1.2). Catalysed by acetyl-CoA carboxylase / biotin carboxylase 2: ACACB (123852982); acetyl-CoA carboxylase / biotin carboxylase 1: ACACA (123854757).
2. Malonyl-CoA <=> Malonyl-[acyl-carrier protein]. Malonyl-CoA + Acyl-carrier protein <=> CoA + Malonyl-[acyl-carrier protein] (R01626, EC 2.3.1.85). Catalysed by fatty acid synthase, animal type: FASN.
3. From the substrate of step 1: Acetyl-CoA <=> Acetyl-[acyl-carrier protein]. Acetyl-CoA + Acyl-carrier protein <=> CoA + Acetyl-[acyl-carrier protein] (R01624, EC 2.3.1.85). Catalysed by fatty acid synthase, animal type: FASN.
4. Acetyl-[acyl-carrier protein] + Malonyl-[acyl-carrier protein] <=> Acetoacetyl-[acp]. Reaction R04355 (FASN, OXSM), as in step 1 of reaction sequence 1.

## Reaction sequence 36
1. sn-Glycerol 3-phosphate <=> 1-Acyl-sn-glycerol 3-phosphate. sn-Glycerol 3-phosphate + Acyl-CoA <=> 1-Acyl-sn-glycerol 3-phosphate + CoA (R00851, EC 2.3.1.15). Catalysed by glycerol-3-phosphate O-acyltransferase 1/2: GPAM (123846853), GPAT2 (123851029).
2. 1-Acyl-sn-glycerol 3-phosphate <=> Phosphatidate. Phosphatidate + CoA <=> 1-Acyl-sn-glycerol 3-phosphate + Acyl-CoA (R02241, EC 2.3.1.51). Catalysed by lysocardiolipin and lysophospholipid acyltransferase: LCLAT1 (123850950); lysophosphatidic acid acyltransferase / lysophosphatidylinositol acyltransferase: AGPAT4 (123836804), AGPAT3 (123863148); lysophosphatidiate acyltransferase: AGPAT5 (129045950).
3. Phosphatidate <=> 1,2-Diacyl-sn-glycerol. Phosphatidate + H2O <=> 1,2-Diacyl-sn-glycerol + Orthophosphate (R02239, EC 3.1.3.4). Catalysed by phospholipid phosphatase: PLPP1 (123857780), PLPP3 (123859567), PLPP2 (135361417); phosphatidate phosphatase LPIN: LPIN1 (123850833), LPIN3 (123851787), LPIN2 (123852731).
4. 1,2-Diacyl-sn-glycerol <=> Triacylglycerol. Triacylglycerol + CoA <=> 1,2-Diacyl-sn-glycerol + Acyl-CoA (R02251, EC 2.3.1.20). Catalysed by diacylglycerol O-acyltransferase 1: DGAT1 (123858634); diacylglycerol O-acyltransferase 2: DGAT2 (123857530); 2-acylglycerol O-acyltransferase 3: MOGAT3 (123844781).

## Reaction sequence 37
1. D-Fructose 6-phosphate <=> D-Glucosamine 6-phosphate. L-Glutamine + D-Fructose 6-phosphate <=> L-Glutamate + D-Glucosamine 6-phosphate (R00768, EC 2.6.1.16). Catalysed by glutamine---fructose-6-phosphate transaminase (isomerizing): GFPT1 (123851212), GFPT2 (123855217).
2. D-Glucosamine 6-phosphate <=> N-Acetyl-D-glucosamine 6-phosphate. Acetyl-CoA + D-Glucosamine 6-phosphate <=> CoA + N-Acetyl-D-glucosamine 6-phosphate (R02058, EC 2.3.1.4). Catalysed by glucosamine-phosphate N-acetyltransferase: GNPNAT1 (123861599).
3. N-Acetyl-D-glucosamine 6-phosphate <=> N-Acetyl-alpha-D-glucosamine 1-phosphate (R08193, EC 5.4.2.3). Catalysed by phosphoacetylglucosamine mutase: PGM3 (123837896).
4. N-Acetyl-alpha-D-glucosamine 1-phosphate <=> UDP-N-acetyl-alpha-D-glucosamine. UTP + N-Acetyl-alpha-D-glucosamine 1-phosphate <=> Diphosphate + UDP-N-acetyl-alpha-D-glucosamine (R00416, EC 2.7.7.23). Catalysed by UDP-N-acetylglucosamine/UDP-N-acetylgalactosamine diphosphorylase: UAP1 (123845892), UAP1L1 (123850172).

## Reaction sequence 38 (genes listed for only part of it)
1. (25S)-3alpha,7alpha,12alpha-Trihydroxy-5beta-cholestan-26-oyl-CoA <=> (24E)-3alpha,7alpha,12alpha-Trihydroxy-5beta-cholest-24-enoyl-CoA. (25S)-3alpha,7alpha,12alpha-Trihydroxy-5beta-cholestan-26-oyl-CoA + Acceptor <=> (24E)-3alpha,7alpha,12alpha-Trihydroxy-5beta-cholest-24-enoyl-CoA + Reduced acceptor (R08735, EC 1.17.99.3). Catalysed by 3alpha,7alpha,12alpha-trihydroxy-5beta-cholestanoyl-CoA 24-hydroxylase: ACOX2 (123833675).
2. (24E)-3alpha,7alpha,12alpha-Trihydroxy-5beta-cholest-24-enoyl-CoA <=> (24R,25R)-3alpha,7alpha,12alpha,24-Tetrahydroxy-5beta-cholestanoyl-CoA. Reaction R04813.
3. (24R,25R)-3alpha,7alpha,12alpha,24-Tetrahydroxy-5beta-cholestanoyl-CoA <=> 3alpha,7alpha,12alpha-Trihydroxy-5beta-24-oxocholestanoyl-CoA. Reaction R04812.
4. 3alpha,7alpha,12alpha-Trihydroxy-5beta-24-oxocholestanoyl-CoA <=> Choloyl-CoA. Propanoyl-CoA + Choloyl-CoA <=> CoA + 3alpha,7alpha,12alpha-Trihydroxy-5beta-24-oxocholestanoyl-CoA (R03719, EC 2.3.1.176). Catalysed by sterol carrier protein 2: SCP2 (123859597).
5. New starting compound: (25S)-3alpha,7alpha-Dihydroxy-5beta-cholestanoyl-CoA <=> (24E)-3alpha,7alpha-Dihydroxy-5beta-cholest-24-enoyl-CoA. (25S)-3alpha,7alpha-Dihydroxy-5beta-cholestanoyl-CoA + Acceptor <=> (24E)-3alpha,7alpha-Dihydroxy-5beta-cholest-24-enoyl-CoA + Reduced acceptor (R08740, EC 1.17.99.3). Catalysed by 3alpha,7alpha,12alpha-trihydroxy-5beta-cholestanoyl-CoA 24-hydroxylase: ACOX2.
6. (24E)-3alpha,7alpha-Dihydroxy-5beta-cholest-24-enoyl-CoA <=> (24R,25R)-3alpha,7alpha,24-Trihydroxy-5beta-cholestanoyl-CoA. Reaction R04809.
7. (24R,25R)-3alpha,7alpha,24-Trihydroxy-5beta-cholestanoyl-CoA <=> 3alpha,7alpha-Dihydroxy-5beta-24-oxocholestanoyl-CoA. Reaction R04810.
8. 3alpha,7alpha-Dihydroxy-5beta-24-oxocholestanoyl-CoA <=> Chenodeoxycholoyl-CoA. Propanoyl-CoA + Chenodeoxycholoyl-CoA <=> CoA + 3alpha,7alpha-Dihydroxy-5beta-24-oxocholestanoyl-CoA (R04811, EC 2.3.1.176). Catalysed by sterol carrier protein 2: SCP2.

## Reaction sequence 39
1. L-Ornithine <=> L-Glutamate 5-semialdehyde. L-Ornithine + 2-Oxoglutarate <=> L-Glutamate 5-semialdehyde + L-Glutamate (R00667, EC 2.6.1.13). Catalysed by ornithine--oxo-acid transaminase: OAT (123846936).
2. L-Glutamate 5-semialdehyde <=> (S)-1-Pyrroline-5-carboxylate. L-Glutamate 5-semialdehyde <=> (S)-1-Pyrroline-5-carboxylate + H2O (R03314). Non-enzymatic.
3. (S)-1-Pyrroline-5-carboxylate <=> L-Proline. L-Proline + NAD+ <=> (S)-1-Pyrroline-5-carboxylate + NADH + H+ (R01248, EC 1.5.1.2). Catalysed by pyrroline-5-carboxylate reductase: PYCR2 (123846330), 123853654, PYCR3 (123858661). Alternatively: L-Proline + NADP+ <=> (S)-1-Pyrroline-5-carboxylate + NADPH + H+ (R01251, EC 1.5.1.2). Catalysed by pyrroline-5-carboxylate reductase: PYCR2, 123853654, PYCR3.
4. L-Proline <=> (S)-1-Pyrroline-5-carboxylate. L-Proline + Quinone <=> (S)-1-Pyrroline-5-carboxylate + Hydroquinone (R01253, EC 1.5.5.2). Catalysed by proline dehydrogenase: PRODH (123852820).

## Reaction sequence 40
1. C22970 <=> C22971. C22970 + H2O <=> C22971 + Hexadecanoic acid (R13398, EC 3.-.-.-). Catalysed by GPI inositol-deacylase: PGAP1 (123838526).
2. C22971 <=> C22963. C22971 + H2O <=> C22963 + Ethanolamine phosphate (R13399, EC 3.1.-.-). Catalysed by ethanolamine phosphate phosphodiesterase: MPPE1 (123852788).
3. C22963 <=> C22964. C22963 + H2O <=> C22964 + Unsaturated fatty acid (R13394, EC 3.1.1.-). Catalysed by post-GPI attachment to proteins factor 3: PGAP3 (123854037).
4. C22964 <=> C22965. C22964 + Stearoyl-CoA <=> C22965 + CoA (R13396, EC 2.3.1.-). Catalysed by post-GPI attachment to proteins factor 2: PGAP2 (123857454).

## Reaction sequence 41 (genes listed for only part of it)
1. Progesterone <=> 17alpha-Hydroxyprogesterone. Reaction R02211.
2. 17alpha-Hydroxyprogesterone <=> 11-Deoxycortisol. 17alpha-Hydroxyprogesterone + [Reduced NADPH---hemoprotein reductase] + Oxygen <=> 11-Deoxycortisol + [Oxidized NADPH---hemoprotein reductase] + H2O (R03326, EC 1.14.14.16). Catalysed by steroid 21-monooxygenase: 123837590.
3. 11-Deoxycortisol <=> Cortisol. 11-Deoxycortisol + 2 Reduced ferredoxin + Oxygen + 2 H+ <=> Cortisol + 2 Oxidized ferredoxin + H2O (R02843, EC 1.14.15.4). Catalysed by steroid 11beta-monooxygenase: 123858670.
4. Cortisol <=> Cortisone. Cortisol + NADP+ <=> Cortisone + NADPH + H+ (R02836, EC 1.1.1.146). Catalysed by corticosteroid 11-beta-dehydrogenase isozyme 1: HSD11B1L (123834201), HSD11B1 (123846085).

## Reaction sequence 42
1. L-Glutamate <=> 4-Aminobutanoate. L-Glutamate <=> 4-Aminobutanoate + CO2 (R00261, EC 4.1.1.15). Catalysed by glutamate decarboxylase: GAD1 (123838411), GAD2 (123841821), 123853227.
2. 4-Aminobutanoate <=> Succinate semialdehyde. 4-Aminobutanoate + 2-Oxoglutarate <=> Succinate semialdehyde + L-Glutamate (R01648, EC 2.6.1.19). Catalysed by 4-aminobutyrate aminotransferase / (S)-3-amino-2-methylpropionate transaminase: ABAT (123844442).
3. Succinate semialdehyde <=> Succinate. Succinate semialdehyde + NAD+ + H2O <=> Succinate + NADH + H+ (R00713, EC 1.2.1.24). Catalysed by succinate-semialdehyde dehydrogenase: ALDH5A1 (123837176).

## Reaction sequence 43
1. Dimethylallyl diphosphate + Isopentenyl diphosphate <=> Geranyl diphosphate. Dimethylallyl diphosphate + Isopentenyl diphosphate <=> Diphosphate + Geranyl diphosphate (R01658, EC 2.5.1.1). Catalysed by farnesyl diphosphate synthase: FDPS (123845775), 123848200; geranylgeranyl diphosphate synthase, type III: GGPS1 (123846400).
2. Geranyl diphosphate + Isopentenyl diphosphate <=> trans,trans-Farnesyl diphosphate. Geranyl diphosphate + Isopentenyl diphosphate <=> Diphosphate + trans,trans-Farnesyl diphosphate (R02003, EC 2.5.1.10). Catalysed by farnesyl diphosphate synthase: FDPS, 123848200; geranylgeranyl diphosphate synthase, type III: GGPS1.
3. trans,trans-Farnesyl diphosphate + Isopentenyl diphosphate <=> Geranylgeranyl diphosphate. trans,trans-Farnesyl diphosphate + Isopentenyl diphosphate <=> Diphosphate + Geranylgeranyl diphosphate (R02061, EC 2.5.1.29). Catalysed by geranylgeranyl diphosphate synthase, type III: GGPS1.

## Reaction sequence 44
1. 1D-myo-Inositol 1,3,4-trisphosphate <=> 1D-myo-Inositol 1,3,4,6-tetrakisphosphate. ATP + 1D-myo-Inositol 1,3,4-trisphosphate <=> ADP + 1D-myo-Inositol 1,3,4,6-tetrakisphosphate (R03429, EC 2.7.1.159). Catalysed by inositol-1,3,4-trisphosphate 5/6-kinase / inositol-tetrakisphosphate 1-kinase: ITPK1 (123861882).
2. 1D-myo-Inositol 1,3,4,6-tetrakisphosphate <=> 1D-myo-Inositol 1,3,4,5,6-pentakisphosphate. ATP + 1D-myo-Inositol 1,3,4,6-tetrakisphosphate <=> ADP + 1D-myo-Inositol 1,3,4,5,6-pentakisphosphate (R03478, EC 2.7.1.140). Catalysed by inositol-polyphosphate multikinase: IPMK (123847048).
3. 1D-myo-Inositol 1,3,4,5,6-pentakisphosphate <=> Phytic acid. Phytic acid + ADP <=> 1D-myo-Inositol 1,3,4,5,6-pentakisphosphate + ATP (R05202, EC 2.7.1.158). Catalysed by inositol-pentakisphosphate 2-kinase: IPPK (123849469).

## Reaction sequence 45
1. (Gal)2 (GlcA)1 (Xyl)1 (Ser)1 <=> (Gal)2 (GalNAc)1 (GlcA)1 (Xyl)1 (Ser)1. UDP-N-acetyl-D-galactosamine + G00157 <=> UDP + G00158 (R05929, EC 2.4.1.174). Catalysed by chondroitin sulfate N-acetylgalactosaminyltransferase 1/2: CSGALNACT2 (123846654), CSGALNACT1 (123847995).
2. (Gal)2 (GalNAc)1 (GlcA)1 (Xyl)1 (Ser)1 <=> (Gal)2 (GalNAc)1 (GlcA)2 (Xyl)1 (Ser)1. UDP-D-glucuronate + G00158 <=> UDP + G00159 (R05931, EC 2.4.1.226). Catalysed by chondroitin polymerizing factor: CHPF (123838826); chondroitin polymerizing factor 2: CHPF2 (123835158); chondroitin sulfate synthase: CHSY3 (123856014), CHSY1 (123860939).
3. (Gal)2 (GalNAc)1 (GlcA)2 (Xyl)1 (Ser)1 <=> (Gal)2 (GalNAc)2 (GlcA)2 (Xyl)1 (Ser)1. UDP-N-acetyl-D-galactosamine + G00159 <=> UDP + G00160 (R05932, EC 2.4.1.175). Catalysed by chondroitin polymerizing factor: CHPF; chondroitin sulfate synthase: CHSY3, CHSY1.

## Reaction sequence 46
1. (Gal)2 (GlcA)1 (Xyl)1 (Ser)1 <=> (Gal)2 (GlcA)1 (GlcNAc)1 (Xyl)1 (Ser)1. UDP-N-acetyl-D-glucosamine + G00157 <=> UDP + G00162 (R05930, EC 2.4.1.223). Catalysed by alpha-1,4-N-acetylglucosaminyltransferase EXTL2: EXTL2 (123859334).
2. (Gal)2 (GlcA)1 (GlcNAc)1 (Xyl)1 (Ser)1 <=> (Gal)2 (GlcA)2 (GlcNAc)1 (Xyl)1 (Ser)1. UDP-D-glucuronate + G00162 <=> UDP + G00163 (R05935, EC 2.4.1.225). Catalysed by glucuronyl/N-acetylglucosaminyl transferase EXT1: EXT1 (123858780); glucuronyl/N-acetylglucosaminyl transferase EXT2: EXT2 (123857212).
3. (Gal)2 (GlcA)2 (GlcNAc)1 (Xyl)1 (Ser)1 <=> (Gal)2 (GlcA)2 (GlcNAc)2 (Xyl)1 (Ser)1. UDP-N-acetyl-D-glucosamine + G00163 <=> UDP + G00164 (R05936, EC 2.4.1.224). Catalysed by alpha-1,4-N-acetylglucosaminyltransferase EXTL1: EXTL1 (123859928).

## Reaction sequence 47
1. L-Arginine <=> Guanidinoacetate. L-Arginine + Glycine <=> L-Ornithine + Guanidinoacetate (R00565, EC 2.1.4.1). Catalysed by glycine amidinotransferase: GATM (123861252).
2. Guanidinoacetate <=> Creatine. S-Adenosyl-L-methionine + Guanidinoacetate <=> S-Adenosyl-L-homocysteine + Creatine (R01883, EC 2.1.1.2). Catalysed by guanidinoacetate N-methyltransferase: GAMT (123834316).
3. Creatine <=> Phosphocreatine. ATP + Creatine <=> ADP + Phosphocreatine (R01881, EC 2.7.3.2). Catalysed by creatine kinase: CKMT2 (123835231), 123861279, CKB (123861947).
4. Phosphocreatine <=> Creatinine. Phosphocreatine <=> Creatinine + Orthophosphate (R07420). Non-enzymatic.

## Reaction sequence 48
1. L-Glutamate <=> L-Glutamyl 5-phosphate. ATP + L-Glutamate <=> ADP + L-Glutamyl 5-phosphate (R00239, EC 2.7.2.11). Catalysed by delta-1-pyrroline-5-carboxylate synthetase: ALDH18A1 (123846704).
2. L-Glutamyl 5-phosphate <=> L-Glutamate 5-semialdehyde. L-Glutamate 5-semialdehyde + Orthophosphate + NADP+ <=> L-Glutamyl 5-phosphate + NADPH + H+ (R03313, EC 1.2.1.41). Catalysed by delta-1-pyrroline-5-carboxylate synthetase: ALDH18A1.
3. L-Glutamate 5-semialdehyde <=> (S)-1-Pyrroline-5-carboxylate. L-Glutamate 5-semialdehyde <=> (S)-1-Pyrroline-5-carboxylate + H2O (R03314). Non-enzymatic.
4. (S)-1-Pyrroline-5-carboxylate <=> L-Proline. Reaction R01251 (PYCR2, 123853654, PYCR3), as in step 3 of reaction sequence 39.

## Reaction sequence 49
1. Triacylglycerol <=> 1,2-Diacyl-sn-glycerol. Triacylglycerol + H2O <=> 1,2-Diacyl-sn-glycerol + Fatty acid (R02250, EC 3.1.1.3). Catalysed by bile salt-stimulated lipase: CEL (123850115); patatin-like phospholipase domain-containing protein 3: PNPLA3 (123843168); pancreatic triacylglycerol lipase: PNLIP (123846883); pancreatic lipase-related protein 1: PNLIPRP1 (123846884); pancreatic lipase-related protein 2: 123845563; pancreatic lipase-related protein 3: PNLIPRP3 (123847120); patatin-like phospholipase domain-containing protein 2: PNPLA2 (123856823); endothelial lipase: LIPG (123852335).
2. 1,2-Diacyl-sn-glycerol <=> 1-Acylglycerol. 1,2-Diacyl-sn-glycerol + H2O <=> 1-Acylglycerol + Fatty acid (R02687, EC 3.1.1.3). Catalysed by bile salt-stimulated lipase: CEL; patatin-like phospholipase domain-containing protein 3: PNPLA3; pancreatic triacylglycerol lipase: PNLIP; pancreatic lipase-related protein 1: PNLIPRP1; pancreatic lipase-related protein 2: 123845563; pancreatic lipase-related protein 3: PNLIPRP3; patatin-like phospholipase domain-containing protein 2: PNPLA2; endothelial lipase: LIPG.
3. 1-Acylglycerol <=> Glycerol. 1-Acylglycerol + H2O <=> Glycerol + Fatty acid (R01351, EC 3.1.1.23). Catalysed by acylglycerol lipase: MGLL (123864010); abhydrolase domain-containing protein 16A: ABHD16A (123837565).

## Reaction sequence 50
1. Choline <=> Betaine aldehyde. Choline + Acceptor <=> Betaine aldehyde + Reduced acceptor (R01025, EC 1.1.99.1). Catalysed by choline dehydrogenase: CHDH (123833709).
2. Betaine aldehyde <=> Betaine. Betaine aldehyde + NAD+ + H2O <=> Betaine + NADH + 2 H+ (R02565, EC 1.2.1.8). Catalysed by aldehyde dehydrogenase family 7 member A1: ALDH7A1. Alternatively: Betaine aldehyde + NADP+ + H2O <=> Betaine + NADPH + 2 H+ (R02566, EC 1.2.1.8). Catalysed by aldehyde dehydrogenase family 7 member A1: ALDH7A1.

## Reaction sequence 51
1. Lactosylceramide <=> GM3. CMP-N-acetylneuraminate + Lactosylceramide <=> CMP + GM3 (R05937, EC 2.4.3.9). Catalysed by lactosylceramide alpha-2,3-sialyltransferase (sialyltransferase 9): ST3GAL5 (123851097).
2. GM3 <=> GD3. CMP-N-acetylneuraminate + GM3 <=> CMP + GD3 (R05940, EC 2.4.3.8). Catalysed by alpha-N-acetylneuraminate alpha-2,8-sialyltransferase (sialyltransferase 8A): ST8SIA1 (123843906).
3. GD3 <=> GT3. CMP-N-acetylneuraminate + GD3 <=> CMP + GT3 (R05947, EC 2.4.3.8). Catalysed by alpha-N-acetyl-neuraminate alpha-2,8-sialyltransferase (sialyltransferase 8E): ST8SIA5 (123852623); alpha-N-acetylneuraminate alpha-2,8-sialyltransferase (sialyltransferase 8A): ST8SIA1.

## Reaction sequence 52 (genes listed for only part of it)
1. Keratan sulfate <=> (Gal)2 (GlcNAc)2 (S)3. Reaction R07805.
2. (Gal)2 (GlcNAc)2 (S)3 <=> (Gal)2 (GlcNAc)2 (S)2. G01945 + H2O <=> G01977 + Sulfate (R07806, EC 3.1.6.4). Catalysed by N-acetylgalactosamine-6-sulfatase: GALNS (123855165).
3. (Gal)2 (GlcNAc)2 (S)2 <=> (Gal)1 (GlcNAc)2 (S)2. G01977 + H2O <=> G13073 + D-Galactose (R07807, EC 3.2.1.23). Catalysed by beta-galactosidase: GLB1 (123863968).
4. (Gal)1 (GlcNAc)2 (S)2 <=> (Gal)1 (GlcNAc)2 (S)1. G13073 + H2O <=> G13074 + Sulfate (R07808, EC 3.1.6.14). Catalysed by N-acetylglucosamine-6-sulfatase: GNS.
5. (Gal)1 (GlcNAc)2 (S)1 <=> (Gal)1 (GlcNAc)1 (S)1. Reaction R07809.

## Reaction sequence 53
1. Choline <=> Choline phosphate. ATP + Choline <=> ADP + Choline phosphate (R01021, EC 2.7.1.32). Catalysed by choline/ethanolamine kinase: CHKB (123843107), CHKA (123856878).
2. Choline phosphate <=> CDP-choline. CTP + Choline phosphate <=> Diphosphate + CDP-choline (R01890, EC 2.7.7.15). Catalysed by choline-phosphate cytidylyltransferase: PCYT1B (123845142), PCYT1A (123863480).
3. CDP-choline <=> Phosphatidylcholine. CDP-choline + 1,2-Diacyl-sn-glycerol <=> CMP + Phosphatidylcholine (R01321, EC 2.7.8.2). Catalysed by choline/ethanolamine phosphotransferase: CEPT1 (123859271).

## Reaction sequence 54
1. Ethanolamine <=> Ethanolamine phosphate. ATP + Ethanolamine <=> ADP + Ethanolamine phosphate (R01468, EC 2.7.1.82). Catalysed by ethanolamine kinase: ETNK1 (123839824), ETNK2 (123845996); choline/ethanolamine kinase: CHKB, CHKA.
2. Ethanolamine phosphate <=> CDP-ethanolamine. CTP + Ethanolamine phosphate <=> Diphosphate + CDP-ethanolamine (R02038, EC 2.7.7.14). Catalysed by ethanolamine-phosphate cytidylyltransferase: PCYT2 (123853657).
3. CDP-ethanolamine <=> Phosphatidylethanolamine. CDP-ethanolamine + 1,2-Diacyl-sn-glycerol <=> CMP + Phosphatidylethanolamine (R02057, EC 2.7.8.1). Catalysed by choline/ethanolamine phosphotransferase: CEPT1.

## Reaction sequence 55
1. Betaine <=> N,N-Dimethylglycine. Betaine + L-Homocysteine <=> N,N-Dimethylglycine + L-Methionine (R02821, EC 2.1.1.5). Catalysed by betaine-homocysteine S-methyltransferase: BHMT (123859378).
2. N,N-Dimethylglycine <=> Sarcosine. N,N-Dimethylglycine + Tetrahydrofolate + Electron-transferring flavoprotein <=> Sarcosine + 5,10-Methylenetetrahydrofolate + Reduced electron-transferring flavoprotein (R01565, EC 1.5.8.4). Catalysed by dimethylglycine dehydrogenase: DMGDH (123859347).
3. Sarcosine <=> Glycine. Sarcosine + Tetrahydrofolate + Electron-transferring flavoprotein <=> Glycine + 5,10-Methylenetetrahydrofolate + Reduced electron-transferring flavoprotein (R00611, EC 1.5.8.3). Catalysed by sarcosine dehydrogenase: SARDH (123850128).

## Reaction sequence 56
1. D-Mannose <=> D-Mannose 6-phosphate. ATP + D-Mannose <=> ADP + D-Mannose 6-phosphate (R01326, EC 2.7.1.1). Catalysed by hexokinase: HKDC1, HK1, HK2, HK3.
2. D-Mannose 6-phosphate <=> D-Mannose 1-phosphate (R01818, EC 5.4.2.8). Catalysed by phosphomannomutase: PMM1 (123843203), PMM2 (123844445).
3. D-Mannose 1-phosphate <=> GDP-mannose. GTP + D-Mannose 1-phosphate <=> Diphosphate + GDP-mannose (R00885, EC 2.7.7.13). Catalysed by mannose-1-phosphate guanylyltransferase: GMPPB (123833794), GMPPA (123838829).

## Reaction sequence 57
1. L-Glutamate <=> gamma-L-Glutamyl-L-cysteine. ATP + L-Glutamate + L-Cysteine <=> ADP + Orthophosphate + gamma-L-Glutamyl-L-cysteine (R00894, EC 6.3.2.2). Catalysed by glutamate---cysteine ligase catalytic subunit: GCLC (123837814); glutamate---cysteine ligase regulatory subunit: GCLM (123859375).
2. gamma-L-Glutamyl-L-cysteine <=> Glutathione. ATP + gamma-L-Glutamyl-L-cysteine + Glycine <=> ADP + Orthophosphate + Glutathione (R00497, EC 6.3.2.3). Catalysed by glutathione synthase: GSS (123851713).

## Reaction sequence 58
1. Sphingosine <=> Sphingosine 1-phosphate. Sphingosine + ATP <=> Sphingosine 1-phosphate + ADP (R01926, EC 2.7.1.91). Catalysed by sphingosine kinase: SPHK1 (123853741), SPHK2 (123855828).
2. Sphingosine 1-phosphate <=> Ethanolamine phosphate. Sphingosine 1-phosphate <=> Ethanolamine phosphate + Hexadecenal (R06516, EC 4.1.2.27). Catalysed by sphinganine-1-phosphate aldolase: SGPL1 (123846521).

## Reaction sequence 59
1. Lactosylceramide <=> Lc3Cer. UDP-N-acetyl-D-glucosamine + Lactosylceramide <=> UDP + Lc3Cer (R05971, EC 2.4.1.206). Catalysed by beta-1,3-N-acetylglucosaminyltransferase 5: B3GNT5 (123841205).
2. Lc3Cer <=> Lc4Cer. UDP-D-galactose + Lc3Cer <=> UDP + Lc4Cer (R06006, EC 2.4.1.86). Catalysed by beta-1,3-galactosyltransferase 1: B3GALT1 (123839331); beta-1,3-galactosyltransferase 2: B3GALT2 (123845956).

## Reaction sequence 60
1. Starch <=> D-Glucose 1-phosphate. Starch + Orthophosphate <=> Amylose + D-Glucose 1-phosphate (R02111, EC 2.4.1.1). Catalysed by glycogen phosphorylase: PYGB (123851486), PYGM (123857000), PYGL (123861583); glycogen debranching enzyme: AGL (123859346).
2. D-Glucose 1-phosphate <=> D-Glucose 6-phosphate (R08639, EC 5.4.2.2). Catalysed by phosphoglucomutase: PGM1 (123859534).

## Reaction sequence 61
1. Octanoyl-[acp] <=> [Glycine cleavage system H]-N6-octanoyl-L-lysine. Octanoyl-[acp] + Glycine cleavage system H <=> [Glycine cleavage system H]-N6-octanoyl-L-lysine + Acyl-carrier protein (R12428, EC 2.3.1.181). Catalysed by lipoyl(octanoyl) transferase 2: LIPT2 (123856678).
2. [Glycine cleavage system H]-N6-octanoyl-L-lysine <=> Dihydrolipoylprotein. [Glycine cleavage system H]-N6-octanoyl-L-lysine + [Fe-S] cluster scaffold protein carrying a [4Fe-4S]2+ cluster + 2 S-Adenosyl-L-methionine + 2 Reduced [2Fe-2S] ferredoxin + 8 H+ <=> Dihydrolipoylprotein + [Fe-S] cluster scaffold protein + 2 Hydrogen sulfide + 4 Fe2+ + 2 L-Methionine + 2 5'-Deoxyadenosine + 2 Oxidized [2Fe-2S] ferredoxin (R12424, EC 2.8.1.8). Catalysed by lipoyl synthase: LIAS (123848634).

## Reaction sequence 62
1. GDP-mannose <=> GDP-4-dehydro-6-deoxy-D-mannose. GDP-mannose <=> GDP-4-dehydro-6-deoxy-D-mannose + H2O (R00888, EC 4.2.1.47). Catalysed by GDPmannose 4,6-dehydratase: GMDS (123837521).
2. GDP-4-dehydro-6-deoxy-D-mannose <=> GDP-L-fucose. GDP-L-fucose + NADP+ <=> GDP-4-dehydro-6-deoxy-D-mannose + NADPH + H+ (R05692, EC 1.1.1.271). Catalysed by GDP-L-fucose synthase: GFUS (123858659).

## Reaction sequence 63 (genes listed for only part of it)
1. Acetyl-CoA + Oxaloacetate <=> Citrate. Reaction R00351 (CS), as in step 1 of reaction sequence 11.
2. Citrate <=> Isocitrate. Reaction R01325 (ACO2, ACO1), as in step 2 of reaction sequence 11. Then: Reaction R01900 (ACO2, ACO1), as in step 2 of reaction sequence 11. Alternatively: Reaction R01324 (ACO2, ACO1), as in step 2 of reaction sequence 11.
3. Isocitrate <=> 2-Oxoglutarate. Reaction R01899 (IDH1, IDH2), as in step 3 of reaction sequence 11. Then: Reaction R00268 (IDH1, IDH2), as in step 3 of reaction sequence 11. Alternatively: Reaction R00267 (IDH1, IDH2), as in step 3 of reaction sequence 11. Alternatively: Reaction R00709 (IDH3G, IDH3B, IDH3A), as in step 3 of reaction sequence 11.
4. 2-Oxoglutarate + Enzyme N6-(lipoyl)lysine => [Dihydrolipoyllysine-residue succinyltransferase] S-succinyldihydrolipoyllysine. 2-Oxoglutarate + Thiamin diphosphate <=> 3-Carboxy-1-hydroxypropyl-ThPP + CO2 (R00621, EC 1.2.4.2). Catalysed by 2-oxoglutarate dehydrogenase E1 component: OGDH (123835766), OGDHL (123845510). Then: 3-Carboxy-1-hydroxypropyl-ThPP + Enzyme N6-(lipoyl)lysine <=> [Dihydrolipoyllysine-residue succinyltransferase] S-succinyldihydrolipoyllysine + Thiamin diphosphate (R03316, EC 1.2.4.2). Catalysed by 2-oxoglutarate dehydrogenase E1 component: OGDH, OGDHL. Alternatively: 2-Oxoglutarate + Enzyme N6-(lipoyl)lysine <=> [Dihydrolipoyllysine-residue succinyltransferase] S-succinyldihydrolipoyllysine + CO2 (R01700, EC 1.2.4.2). Catalysed by 2-oxoglutarate dehydrogenase E1 component: OGDH, OGDHL.
5. [Dihydrolipoyllysine-residue succinyltransferase] S-succinyldihydrolipoyllysine => Succinyl-CoA + Enzyme N6-(dihydrolipoyl)lysine. Succinyl-CoA + Enzyme N6-(dihydrolipoyl)lysine <=> CoA + [Dihydrolipoyllysine-residue succinyltransferase] S-succinyldihydrolipoyllysine (R02570, EC 2.3.1.61). Catalysed by 2-oxoglutarate dehydrogenase E2 component (dihydrolipoamide succinyltransferase): DLST.
6. Enzyme N6-(dihydrolipoyl)lysine <=> Enzyme N6-(lipoyl)lysine. Reaction R07618 (DLD), as in step 7 of reaction sequence 7.
7. Succinyl-CoA <=> Succinate. GTP + Succinate + CoA <=> GDP + Orthophosphate + Succinyl-CoA (R00432, EC 6.2.1.4). Catalysed by succinyl-CoA synthetase alpha subunit: SUCLG1 (123851125); succinyl-CoA synthetase beta subunit: SUCLG2 (123833648), SUCLA2 (123839726). Alternatively: ITP + Succinate + CoA <=> IDP + Orthophosphate + Succinyl-CoA (R00727, EC 6.2.1.4). Catalysed by succinyl-CoA synthetase alpha subunit: SUCLG1; succinyl-CoA synthetase beta subunit: SUCLG2, SUCLA2.
8. Succinate <=> Fumarate. Quinone + Succinate <=> Hydroquinone + Fumarate (R02164, EC 1.3.5.1). Catalysed by succinate dehydrogenase (ubiquinone) iron-sulfur subunit: SDHB (123860026); succinate dehydrogenase (ubiquinone) cytochrome b560 subunit: 123834777, SDHC (123845881); succinate dehydrogenase (ubiquinone) membrane anchor subunit: SDHD (123857810).
9. Fumarate <=> (S)-Malate. Reaction R01082.
10. (S)-Malate <=> Oxaloacetate. (S)-Malate + NAD+ <=> Oxaloacetate + NADH + H+ (R00342, EC 1.1.1.37). Catalysed by malate dehydrogenase: MDH1 (123851252).

## Reaction sequence 64 (genes listed for only part of it)
1. trans,trans-Farnesyl diphosphate <=> Presqualene diphosphate. 2 trans,trans-Farnesyl diphosphate <=> Diphosphate + Presqualene diphosphate (R00702, EC 2.5.1.21). Catalysed by farnesyl-diphosphate farnesyltransferase: FDFT1 (123848080).
2. Presqualene diphosphate <=> Squalene. Presqualene diphosphate + NADPH + H+ <=> Diphosphate + Squalene + NADP+ (R02872, EC 2.5.1.21). Catalysed by farnesyl-diphosphate farnesyltransferase: FDFT1.
3. Squalene <=> (S)-2,3-Epoxysqualene. Squalene + Oxygen + [Reduced NADPH---hemoprotein reductase] <=> (S)-2,3-Epoxysqualene + [Oxidized NADPH---hemoprotein reductase] + H2O (R02874, EC 1.14.14.17). Catalysed by squalene monooxygenase: SQLE (123858729).
4. (S)-2,3-Epoxysqualene <=> Lanosterol (R03199, EC 5.4.99.7). Catalysed by lanosterol synthase: LSS (123863122).
5. Lanosterol <=> 4,4-Dimethyl-5alpha-cholesta-8,14,24-trien-3beta-ol. Reaction R05640.
6. 4,4-Dimethyl-5alpha-cholesta-8,14,24-trien-3beta-ol <=> 14-Demethyllanosterol. 14-Demethyllanosterol + NADP+ <=> 4,4-Dimethyl-5alpha-cholesta-8,14,24-trien-3beta-ol + NADPH + H+ (R05639, EC 1.3.1.70). Catalysed by Delta14-sterol reductase: TM7SF2 (123856981); Delta14-sterol reductase (lamin-B receptor): LBR (123846339).
7. 14-Demethyllanosterol <=> 4alpha-Methylzymosterol-4-carboxylate. 14-Demethyllanosterol + 6 Ferrocytochrome b5 + 3 Oxygen + 6 H+ <=> 4alpha-Methylzymosterol-4-carboxylate + 6 Ferricytochrome b5 + 4 H2O (R07509, EC 1.14.18.9). Catalysed by methylsterol monooxygenase: MSMO1 (123841588), 123862451.
8. 4alpha-Methylzymosterol-4-carboxylate <=> 3-Keto-4-methylzymosterol. 4alpha-Methylzymosterol-4-carboxylate + NADP+ <=> 3-Keto-4-methylzymosterol + NADPH + H+ + CO2 (R07494, EC 1.1.1.170). Catalysed by sterol-4alpha-carboxylate 3-dehydrogenase (decarboxylating): NSDHL (123850528).
9. 3-Keto-4-methylzymosterol <=> 4alpha-Methylzymosterol. Reaction R07495.

This pathway is Metabolic pathways - Mirounga angustirostris (Northern elephant seal).
KEGG pathway mano01100
